Biosynthesis of unsaturated fatty acids in Streptomyces cattleya (strain ATCC 35852 / DSM 46488 / JCM 4925 / NBRC 14057 / NRRL 8057)
Subsystem of Path2Models BMID000000142284, a genome-scale metabolic model of Streptomyces cattleya (strain ATCC 35852 / DSM 46488 / JCM 4925 / NBRC 14057 / NRRL 8057). It holds 15 reactions and 31 genes.
The model assigns no subsystems; reactions are grouped by the KEGG pathway of their KEGG reaction, so a group may be only a fragment of its pathway. Arrows are two-way because the pipeline did not curate directions.

1. R07765 (MNXR1839_i), EC 1.3.1.93
   H(+) + NADH(2-) + (2E)-Octadecenoyl-[acp] <-> Octadecanoyl-[acyl-carrier protein] + NAD(+)  (intracellular)
   Genes: SCATT_10090

2. Acyl-[acyl-carrier-protein],hydrogen-donor:oxygen oxidoreductase (MNXR59480_i), EC 1.14.19.2
   Oleoyl-[acyl-carrier protein] + 2 H2O + an oxidized electron acceptor <-> Octadecanoyl-[acyl-carrier protein] + AH2 + dioxygen  (intracellular)
   Genes: SCATT_21190

3. steroyl-CoA,hydrogen-donor:oxygen oxidoreductase (MNXR14994_i), EC 1.14.19.1
   2 H(+) + 2 ferrocytochrome b5 + stearoyl-CoA(4-) + dioxygen <-> 2 ferricytochrome b5 + 2 H2O + oleoyl-CoA(4-)  (intracellular)
   Genes: SCATT_21190 or MetaCyc_GJCM_184_MONOMER or MetaCyc_GJCM_2146_MONOMER or MetaCyc_GJCM_4861_MONOMER

4. Oleoyl-CoA hydrolase (MNXR1991_i), EC 3.1.2.-, 3.1.2.2, 3.1.2.20
   H2O + oleoyl-CoA(4-) <-> H(+) + CoA + oleate  (intracellular)
   Genes: SCATT_08690 or SCATT_18460 or SCATT_p01950

5. R07762 (MNXR36453_i), EC 2.3.1.179, 2.3.1.199, 2.3.1.41
   CO(2) + 3-Oxostearoyl-[acp] + holo-[acyl-carrier protein] <-> carboxyacetyl-[acyl-carrier protein] + palmitoyl-[acyl-carrier protein]  (intracellular)
   Genes: SCATT_14950 or SCATT_56090 or SCATT_57600 or SCATT_p04220 or SCATT_p04710

6. R07763 (MNXR192_i), EC 1.1.1.100
   H(+) + 3-Oxostearoyl-[acp] + NADPH <-> 3-Hydroxyoctadecanoyl-[acp] + NADP(+)  (intracellular)
   Genes: SCATT_01630 or SCATT_06900 or SCATT_10100 or SCATT_10240 or SCATT_13940 or SCATT_18300 or SCATT_34520 or SCATT_50880 or SCATT_56190 or SCATT_p02680 or SCATT_p06490

7. R07759 (MNXR60504_i), EC 1.1.1.-, 1.1.1.211, 1.1.1.330
   H(+) + 3-oxooctadecanoyl-CoA(4-) + NADPH <-> 3-hydroxyoctadecanoyl-CoA(4-) + NADP(+)  (intracellular)
   Genes: SCATT_01630 or SCATT_06900 or SCATT_10100 or SCATT_10240 or SCATT_13940 or SCATT_18300 or SCATT_34520 or SCATT_50880 or SCATT_56190 or SCATT_p02680 or SCATT_p06490

8. R07760 (MNXR55317_i), EC 4.2.1.-, 4.2.1.134, 4.2.1.17, 4.2.1.74
   H2O + trans-2-octadecenoyl-CoA(4-) <-> 3-hydroxyoctadecanoyl-CoA(4-)  (intracellular)

9. R07761 (MNXR60505_i), EC 1.3.1.-, 1.3.1.38
   H(+) + NADPH + trans-2-octadecenoyl-CoA(4-) <-> stearoyl-CoA(4-) + NADP(+)  (intracellular)

10. Stearoyl-CoA hydrolase (MNXR1990_i), EC 3.1.2.2, 3.1.2.20
   H2O + stearoyl-CoA(4-) <-> H(+) + CoA + stearate  (intracellular)
   Genes: SCATT_08690 or SCATT_18460 or SCATT_p01950

11. R07950 (MNXR60587_i), EC 1.3.3.6
   FAD + (6Z,9Z,12Z,15Z,18Z)-Tetracosapentaenoyl-CoA <-> FADH2 + (2E,6Z,9Z,12Z,15Z,18Z)-Tetracosahexa-2,6,9,12,15,18-enoyl-CoA  (intracellular)
   Genes: SCATT_p05130

12. R07951 (MNXR44311_i), EC 4.2.1.-
   H2O + (2E,6Z,9Z,12Z,15Z,18Z)-Tetracosahexa-2,6,9,12,15,18-enoyl-CoA <-> (6Z,9Z,12Z,15Z,18Z)-3-Hydroxytetracosapenta-6,9,12,15,18-enoyl-CoA  (intracellular)
   Genes: SCATT_50990

13. Palmitoyl-CoA hydrolase (MNXR1988_i), EC 3.1.2.2, 3.1.2.22
   H2O + palmitoyl-CoA <-> H(+) + palmitate + CoA  (intracellular)
   Genes: SCATT_08690 or SCATT_18460 or SCATT_p01950 or SCATT_08990 or SCATT_12590 or SCATT_16050 or SCATT_34540 or SCATT_49050

14. R07934 (MNXR60578_i), EC 1.3.3.6
   FAD + (6Z,9Z,12Z,15Z,18Z,21Z)-Tetracosahexaenoyl-CoA <-> FADH2 + (2E,6Z,9Z,12Z,15Z,18Z,21Z)-Tetracosahepta-2,6,9,12,15,18,21-enoyl- CoA  (intracellular)
   Genes: SCATT_p05130

15. R07935 (MNXR44302_i), EC 4.2.1.-, 4.2.1.74
   H2O + (2E,6Z,9Z,12Z,15Z,18Z,21Z)-Tetracosahepta-2,6,9,12,15,18,21-enoyl- CoA <-> (6Z,9Z,12Z,15Z,18Z,21Z)-3-Hydroxytetracosahexa-6,9,12,15,18,21- enoyl-CoA  (intracellular)
   Genes: SCATT_50990

Genes: SCATT_10090, SCATT_14950, SCATT_56090, SCATT_57600, SCATT_p04220, SCATT_p04710, SCATT_01630, SCATT_06900, SCATT_10100, SCATT_10240, SCATT_13940, SCATT_18300, SCATT_34520, SCATT_50880, SCATT_56190, SCATT_p02680, SCATT_p06490, SCATT_50990, SCATT_p05130, SCATT_08690, SCATT_18460, SCATT_p01950, SCATT_08990, SCATT_12590, SCATT_16050, SCATT_34540, SCATT_49050, SCATT_21190, MetaCyc_GJCM_184_MONOMER, MetaCyc_GJCM_2146_MONOMER, MetaCyc_GJCM_4861_MONOMER